Inorganic Sulfur Assimilation in Neisseria meningitidis MC58
Subsystem of Neisseria_meningitidis_MC58_SEED_model (yw595/SEED), a genome-scale metabolic model of Neisseria meningitidis MC58. It holds 5 reactions and 12 genes.

- 3-phosphoadenylylsulfate + trdrd -> Adenosine 3-5-bisphosphate + Sulfite + trdox in the cytosol. adenosine 3',5'-bisphosphate,sulfite:oxidized-thioredoxin oxidoreductase (EC 1.8.4.8), encoded by (peg.1117) or (peg.1153).
- 3 NADPH + 4 H+ + Sulfite -> 3 H2O + 3 NADP + H2S in the cytosol. hydrogen-sulfide:NADP+ oxidoreductase (EC 1.8.2.2), encoded by (peg.1113 and peg.1114) or (peg.1149 and peg.1150).
- ATP + Sulfate + H+ <-> PPi + APS in the cytosol. ATP:sulfate adenylyltransferase (EC 2.7.7.4), encoded by (peg.1115 and peg.1116) or (peg.1151 and peg.1152).
- APS + trdrd -> AMP + Sulfite + trdox in the cytosol. APSPTi (EC 1.8.4.10), encoded by (peg.1117) or (peg.1153).
- NADP + H+ + Reducedferredoxin <-> NADPH + Oxidizedferredoxin in the cytosol. Ferredoxin:NADP+ oxidoreductase (EC 1.18.1.2), encoded by (peg.1012) or (peg.1395).

Genes: peg.1117, peg.1153, peg.1113, peg.1114, peg.1149, peg.1150, peg.1115, peg.1116, peg.1151, peg.1152, peg.1012, peg.1395